One subsystem of Path2Models BMID000000141481, a genome-scale metabolic model of Gardnerella vaginalis (strain ATCC 14019 / 317): 1 reaction and 2 genes.
The model assigns no subsystems; reactions are grouped by the KEGG pathway of their KEGG reaction, so a group may be only a fragment of its pathway. Arrows are two-way because the pipeline did not curate directions.

- H(+) + 2 pyruvate <-> CO(2) + 2-acetyllactate in the intracellular. pyruvate:pyruvate acetaldehydetransferase (decarboxylating) (EC 2.2.1.6, 4.1.3.18), encoded by HMPREF0421_20896 or MetaCyc_GI3V_932_MONOMER. KEGG R00006, R00226.

Genes: HMPREF0421_20896, MetaCyc_GI3V_932_MONOMER

Subsystem: C5-Branched dibasic acid metabolism